Mevalonate Branch of Isoprenoid Biosynthesis in Acinetobacter baylyi ADP1
Subsystem of Acinetobacter sp. ADP1 SEED model (ModelSEED/ProjectNotebooks), a genome-scale metabolic model of Acinetobacter baylyi ADP1. It holds 9 reactions and 7 genes.

1. 1-Deoxy-D-xylulose-5-phosphate pyruvate-lyase (carboxylating) (rxn03909), EC 2.2.1.7
   Pyruvate + H+ + Glyceraldehyde3-phosphate → CO2 + 1-deoxy-D-xylulose5-phosphate  (cytosol)
   Genes: peg.2945

2. 1-Deoxy-D-xylulose-5-phosphate isomeroreductase (rxn03958), EC 1.1.1.267
   NADP + 2-C-methyl-D-erythritol4-phosphate ⇌ NADPH + H+ + 1-deoxy-D-xylulose5-phosphate  (cytosol)
   Genes: peg.607

3. isopentenyl-diphosphate:NAD(P)+ oxidoreductase (rxn04113), EC 1.17.1.2
   NADPH + H+ + 1-Hydroxy-2-methyl-2-butenyl 4-diphosphate → H2O + NADP + Isopentenyldiphosphate  (cytosol)
   Genes: peg.3009

4. di-trans,poly-cis-Decaprenyl-diphosphate:isopentenyl-diphosphate (rxn04308), EC 2.5.1.31
   7 Isopentenyldiphosphate + trans,trans,cis-Geranylgeranyl diphosphate → 7 PPi + Bactoprenyl diphosphate  (cytosol)
   Genes: peg.678

5. Farnesyl diphosphate:Isopentenyl diphosphate farnesyl transferase (rxn03843), EC 2.5.1.-
   Isopentenyldiphosphate + Farnesyldiphosphate → PPi + trans,trans,cis-Geranylgeranyl diphosphate  (cytosol)
   Genes: peg.678

6. dimethyallyl diphosphate:NADP+ oxidoreductase (rxn04996), EC 1.17.1.2
   NADPH + H+ + 1-Hydroxy-2-methyl-2-butenyl 4-diphosphate → H2O + NADP + DMAPP  (cytosol)
   Genes: peg.3009

7. CTP: 2-C-Methyl-D-erythritol 4-phosphate cytidylyltransferase (rxn03907), EC 2.7.7.60
   CTP + 2-C-methyl-D-erythritol4-phosphate ⇌ PPi + 4--cytidine5-diphospho-2-C-methyl-D-erythritol  (cytosol)
   Genes: peg.1906

8. ATP: 4-(Cytidine 5'-diphospho)-2-C-methyl-D-erythritol (rxn03908), EC 2.7.1.148
   ATP + 4--cytidine5-diphospho-2-C-methyl-D-erythritol ⇌ ADP + 2-phospho-4--cytidine5-diphospho-2-C-methyl-D-erythritol  (cytosol)
   Genes: peg.2640

9. 2-Phospho-4-(cytidine 5'-diphospho)-2-C-methyl-D-erythritol (rxn03910), EC 4.6.1.12
   2-phospho-4--cytidine5-diphospho-2-C-methyl-D-erythritol ⇌ CMP + 2-C-methyl-D-erythritol2-4-cyclodiphosphate  (cytosol)
   Genes: peg.1903

Genes: peg.1903, peg.2945, peg.2640, peg.678, peg.3009, peg.607, peg.1906